# 1-Acyl-sn-glycero-3-phosphoglycerol (N-C16:0) metabolism (SMP0679361)

Organism: Cloacibacillus evryensis DSM 19522
Category: Metabolite Pathway / Metabolic
Propagated by homology from SMP0653502

## Description
The metabolism of 1-Acyl-sn-glycero-3-phosphoethanolamine compounds represents a tightly coordinated sequence of biosynthetic and degradative processes that connect lipid metabolism with central carbon pathways such as glycolysis. The pathway typically begins with the formation of glycerol 3-phosphate, generated through the NADPH-dependent reduction of dihydroxyacetone phosphate (DHAP) by glycerol-3-phosphate dehydrogenase, linking the lipid pathway to glycolytic intermediates. This glycerol 3-phosphate then serves as a foundational scaffold for phospholipid biosynthesis. In the first acylation step, glycerol-3-phosphate acyltransferase transfers an acyl group from a corresponding acyl-CoA (such as lauroyl-, myristoyl-, or palmitoyl-CoA) to the sn-1 position, producing a lysophosphatidic acid (LysoPA) species. A second acyl chain, typically unsaturated, is added at the sn-2 position by 1-acylglycerol-3-phosphate O-acyltransferase, forming a fully acylated phosphatidic acid (PA). This PA is then activated by CDP-diglyceride synthetase using cytidine triphosphate (CTP) to yield CDP-diacylglycerol (CDP-DG), a key intermediate in the biosynthesis of phospholipids. Through the action of phosphatidylserine synthase, L-serine is incorporated to form phosphatidylserine (PS), which is subsequently decarboxylated by phosphatidylserine decarboxylase to produce phosphatidylethanolamine (PE). This PE can then undergo N-acylation of its ethanolamine headgroup, catalyzed by phospholipase A1, which transfers an additional acyl group (often saturated) from an acyl-CoA to form 1-Acyl-sn-glycero-3-phosphoethanolamine (N-acyl-PE). At this point, the N-acyl-PE molecule may function as a membrane-associated signaling or structural lipid. However, it can also be routed back into central metabolism. Glycerophosphoryl diester phosphodiesterase hydrolyzes the compound to yield 1-acyl-sn-glycerol 3-phosphate, ethanolamine, and a proton. The liberated ethanolamine is further catabolized by ethanolamine ammonia-lyase, which converts it into acetaldehyde and ammonia. Acetaldehyde is then oxidized by acetaldehyde dehydrogenase in the presence of NAD⁺ and Coenzyme A to form acetyl-CoA, a core metabolic intermediate that feeds directly into the TCA cycle or glycolysis via the acetyl-CoA.